One subsystem of 645464.3 (emmamglass/PATHGENN), a genome-scale metabolic model of Campylobacter jejuni subsp. jejuni M1: 9 reactions and 10 genes.
The model file names no subsystems; reactions are grouped by the subsystem or pathway that their identifiers have in BiGG, VMH, KEGG or MetaCyc, so a group may be only a fragment of its pathway.
Identifiers like cju:C8J_0415 are KEGG genes, often of other species, which seem to stand in for this genome's matching genes.

- Toxopyrimidine + 4-Methyl-5--2-hydroxyethyl-thiazole -> H2O + Thiamin in the cytosol. Thiamin Hydrolase (EC 3.5.99.2), encoded by cju:C8J_0415.
- ATP + Thiamin <-> AMP + TPP + H+ in the cytosol. Thiamine Pyrophosphokinase (EC 2.7.6.2), encoded by cac:CA_C1731.
- TPP + H2O <-> Phosphate + H+ + Thiamine phosphate in the cytosol. Thiamin Diphosphate Phosphohydrolase (EC 3.6.1.15), encoded by psuu:Psuf_007680.
- Thiamine phosphate + H2O -> Thiamin + Phosphate + H+ in the cytosol. Rxnqt-4191.D (EC 3.1.3.-, 3.1.3.100, 3.1.3.2), encoded by psuu:Psuf_007680 or llm:llmg_1854.
- ATP + Thiamine phosphate -> ADP + TPP in the cytosol. ATP:thiamin-phosphate phosphotransferase (EC 2.7.4.16), encoded by fin:KQS_13370 or cju:C8J_1364.
- 4-Methyl-5--2-phosphoethyl-thiazole + H+ + 4-Amino-2-methyl-5-diphosphomethylpyrimidine <-> PPi + Thiamine phosphate in the cytosol. Tmp-Ppase (EC 2.5.1.3), encoded by cjm:CJM1_1058 or cju:C8J_0980.
- Pyruvate + H+ + Glyceraldehyde3-phosphate -> CO2 + 1-deoxy-D-xylulose5-phosphate in the cytosol. 1-Deoxy-D-Xylulose-5-Phosphate Synthase (EC 2.2.1.7), encoded by cju:C8J_0298.
- ATP + Toxopyrimidine <-> ADP + H+ + 4-Amino-5-phosphomethyl-2-methylpyrimidine in the cytosol. Hydroxymethylpyrimidine Kinase (Phosphorylating) (EC 2.7.1.49), encoded by cjm:CJM1_1059.
- 4-Amino-5-phosphomethyl-2-methylpyrimidine + ATP <-> 4-Amino-2-methyl-5-diphosphomethylpyrimidine + ADP in the cytosol. Hydroxymethylpyrimidine Phosphokinase (EC 2.7.4.7), encoded by cjm:CJM1_1059.

Subsystem: Thiamine metabolism